Alanine and aspartate metabolism in Klebsiella oxytoca 10 5248
Subsystem of AGORA2 Klebsiella oxytoca 10 5248, a genome-scale metabolic model of Klebsiella oxytoca 10 5248, version 2.01. It holds 11 reactions and 25 genes.
Reactions are grouped by the subsystem they have in other AGORA2 strains.

1. Alanine glyoxylate aminotransferase (irreversible), EC 2.6.1.44
   L-alanine + glyoxylate => Glycine + Pyruvate  (cytoplasm)
   Genes: HMPREF9692_RS13850 and HMPREF9692_RS13850

2. Alanine Racemase, EC 5.1.1.1
   L-alanine <=> D-alanine  (cytoplasm)
   Genes: 883123.3.765.peg or 883123.3.3201.peg

3. D-alanine--D-alanine ligase (EC 6.3.2.4)
   2 D-alanine + ATP => ADP + D-Alanyl-D-alanine + H+ + phosphate  (cytoplasm)

4. D-Amino acid dehydrogenase, EC 1.4.99.1
   D-alanine + FAD + H2O => FADH2 + Ammonium + Pyruvate  (cytoplasm)
   Genes: HMPREF9692_RS07945

5. Argininosuccinate Lyase, EC 4.3.2.1
   N(omega)-(L-Arginino)succinate <=> L-arginine + Fumarate  (cytoplasm)
   Genes: 883123.3.4287_25.peg or 883123.3.865_26.peg

6. Argininosuccinate Synthase, EC 6.3.4.5
   L-aspartate + ATP + L-citrulline => AMP + N(omega)-(L-Arginino)succinate + H+ + Diphosphate  (cytoplasm)
   Genes: 883123.3.1678_23.peg

7. Asparagine Synthase (Glutamine-Hydrolysing), EC 6.3.5.4
   L-aspartate + ATP + L-glutamine + H2O => AMP + L-asparagine + L-glutamate + H+ + Diphosphate  (cytoplasm)
   Genes: 883123.3.4870_11.peg

8. L-Asparagine Amidohydrolase / Cyanoamino Acid Metabolism / Nitrogen Metabolism Ec:3.5.1.1 Ec:3.5.1.38
   L-asparagine + H2O => L-aspartate + Ammonium  (cytoplasm)
   Genes: 883123.3.3701_15.peg or 883123.3.4234_16.peg or 883123.3.4276_15.peg

9. asparagine synthetase, EC 6.3.1.1
   L-aspartate + ATP + Ammonium => AMP + L-asparagine + H+ + Diphosphate  (cytoplasm)
   Genes: 883123.3.1080.peg

10. L-aspartase, EC 4.3.1.1
   L-aspartate => Fumarate + Ammonium  (cytoplasm)
   Genes: HMPREF9692_RS22155

11. Aspartate Transaminase, EC 2.6.1.1
   2-Oxoglutarate + L-aspartate <=> L-glutamate + Oxaloacetate  (cytoplasm)
   Genes: 883123.3.1865.peg or 883123.3.2368.peg or 883123.3.375.peg or 883123.3.3957.peg or 883123.3.4475.peg or 883123.3.4524.peg or 883123.3.4762.peg or 883123.3.4763.peg or 883123.3.4993.peg or 883123.3.4994.peg or 883123.3.5192.peg or 883123.3.5211.peg

Genes: HMPREF9692_RS13850, 883123.3.765.peg, 883123.3.3201.peg, 883123.3.4287_25.peg, 883123.3.865_26.peg, 883123.3.1678_23.peg, 883123.3.4870_11.peg, 883123.3.1080.peg, HMPREF9692_RS22155, 883123.3.1865.peg, 883123.3.2368.peg, 883123.3.375.peg, 883123.3.3957.peg, 883123.3.4475.peg, 883123.3.4524.peg, 883123.3.4762.peg, 883123.3.4763.peg, 883123.3.4993.peg, 883123.3.4994.peg, 883123.3.5192.peg, 883123.3.5211.peg, HMPREF9692_RS07945, 883123.3.3701_15.peg, 883123.3.4234_16.peg, 883123.3.4276_15.peg